# Cationic antimicrobial peptide (CAMP) resistance - Shewanella putrefaciens 200
KEGG pathway shp01503
Organism: Shewanella putrefaciens 200 (Prokaryotes > Bacteria > other Gammaproteobacteria > Shewanella)
Derived from the reference map by orthology, which does not show that the pathway is active here.
Class: Human Diseases > Drug resistance: antimicrobial

Interactions and regulation (reference wiring, genes placed by orthology)
* Key: -> activation, -| inhibition, => induced expression, =| repressed expression, --- binding, -+- dissociation, ..> indirect effect, -/- lost interaction, ... state change.
* C18G peptide -> Sput200_0109 [phoQ]/Sput200_2279 [phoQ]
* Sput200_0109 [phoQ]/Sput200_2279 [phoQ] -> Sput200_0110 [phoP]/Sput200_2278 [phoP]
* Sput200_1512 [sapA] --- Sput200_1511 [sapB]
* Sput200_0224 [cpxA] -> Sput200_0225 [cpxR]
* Sput200_0225 [cpxR] => Sput200_3410 [amiABC]; Sput200_2385 [dsbA]/Sput200_3668 [dsbA]; Sput200_1254 [PPIA]/Sput200_0812 [PPIA]
* Sput200_1509 [sapD] --- Sput200_1511 [sapB]
* Sput200_1508 [sapF] --- Sput200_1510 [sapC]
* Sput200_1723 [acrA] group (Sput200_1723 [acrA], Sput200_4154 [acrA], Sput200_3389 [acrA], Sput200_2300 [acrA], Sput200_2924 [acrA]) --- Sput200_4153 [acrB]/Sput200_1724 [acrB]
* the complex of Sput200_1723 [acrA] group + Sput200_4153 [acrB]/Sput200_1724 [acrB] --- Sput200_0697 [tolC]
* Sput200_1370 [lpxA] -> KDO2-lipid A

Genes
* Sput200_0109: integral membrane sensor signal transduction histidine kinase [K07637; EC 2.7.13.3]
* Sput200_2279: two component sensor histidine kinase, PhoQ [K07637; EC 2.7.13.3]
* Sput200_0110: two component transcriptional regulator, winged helix family [K07660]
* Sput200_2278: two component transcriptional regulator, PhoP [K07660]
* Sput200_1913: sulfatase [K03760; EC 2.7.8.43]
* Sput200_1512: ABC peptide transporter, periplasmic ligand-binding subunit, SapA [K19226]
* Sput200_1511: ABC peptide transporter, inner membrane subunit, SapB [K19227]
* Sput200_1510: ABC peptide transporter, inner membrane subunit, SapC [K19228]
* Sput200_1509: ABC peptide transporter, ATPase subunit, SapD [K19229]
* Sput200_1508: ABC peptide transporter, ATPase subunit, SapF [K19230]
* Sput200_0224: periplasmic sensor histidine kinase, CpxA [K07640; EC 2.7.13.3]
* Sput200_0225: two component transcriptional regulator for periplasmic stress, CpxR [K07662]
* Sput200_3410: N-acetylmuramoyl-L-alanine amidase, AmiB [K01448; EC 3.5.1.28]
* Sput200_2385: DSBA oxidoreductase [K03673; EC 1.8.4.15]
* Sput200_3668: DSBA oxidoreductase [K03673; EC 1.8.4.15]
* Sput200_1254: peptidyl-prolyl cis-trans isomerase cyclophilin type [K03767; EC 5.2.1.8]
* Sput200_0812: peptidyl-prolyl cis-trans isomerase cyclophilin type [K03767; EC 5.2.1.8]
* Sput200_1723: efflux transporter, RND family, MFP subunit [K03585]
* Sput200_4154: proton-coupled multidrug efflux pump membrane fusion protein, VmeA [K03585]
* Sput200_3389: efflux transporter, RND family, MFP subunit [K03585]
* Sput200_2300: efflux transporter, RND family, MFP subunit [K03585]
* Sput200_2924: efflux transporter, RND family, MFP subunit [K03585]
* Sput200_4153: proton-coupled multidrug efflux transporter, permease component, VmeB [K18138]
* Sput200_1724: acriflavin resistance protein [K18138]
* Sput200_0697: type I secretion outer membrane protein, TolC family [K12340]
* Sput200_1370: acyl-(acyl-carrier-protein)--UDP-N-acetylglucosamine O-acyltransferase [K00677; EC 2.3.1.129]
